# Cardiolipin Biosynthesis CL(i-14:0/a-13:0/i-14:0/i-19:0) (SMP0060987, PW061937)

Organism: Homo sapiens
Category: Disease

## Summary
Cardiolipin (CL) is an important component of the inner mitochondrial membrane where it constitutes about 20% of the total lipid composition. It is essential for the optimal function of numerous enzymes that are involved in mitochondrial energy metabolism. (Wikipedia) Cardiolipin biosynthesis occurs mainly in the mitochondria, but there also exists an alternative synthesis route for CDP-diacylglycerol that takes place in the endoplasmic reticulum. This second route may supplement this pathway. All membrane-localized enzymes are coloured dark green in the image. First, dihydroxyacetone phosphate (or glycerone phosphate) from glycolysis is used by the cytosolic enzyme glycerol-3-phosphate dehydrogenase [NAD(+)] to synthesize sn-glycerol 3-phosphate. Second, the mitochondrial outer membrane enzyme glycerol-3-phosphate acyltransferase esterifies an acyl-group to the sn-1 position of sn-glycerol 3-phosphate to form 1-acyl-sn-glycerol 3-phosphate (lysophosphatidic acid or LPA). Third, the enzyme 1-acyl-sn-glycerol-3-phosphate acyltransferase converts LPA into phosphatidic acid (PA or 1,2-diacyl-sn-glycerol 3-phosphate) by esterifying an acyl-group to the sn-2 position of the glycerol backbone. PA is then transferred to the inner mitochondrial membrane to continue cardiolipin synthesis. Fourth, magnesium-dependent phosphatidate cytidylyltransferase catalyzes the conversion of PA into CDP-diacylglycerol. Fifth, CDP-diacylglycerol--glycerol-3-phosphate 3-phosphatidyltransferase synthesizes phosphatidylglycerophosphate (PGP). Sixth, phosphatidylglycerophosphatase and protein-tyrosine phosphatase dephosphorylates PGP to form phosphatidylglycerol (PG). Last, cardiolipin synthase catalyzes the synthesis of cardiolipin by transferring a phosphatidyl group from a second CDP-diacylglycerol to PG. It requires a divalent metal cation cofactor. Newly synthesized cardiolipins undergo remodeling, a process carried out by the enzyme tafazzin. A mutated tafazzin gene disrupts this post-synthetic remodeling and causes Barth syndrome (BTHS), an X-linked human disease (PMID: 16973164). BTHS patients seem to lack acyl specificity and consequently, many potential cardiolipin species can exist (PMID: 16226238).

## Proteins
Phosphatidate cytidylyltransferase 2 (CDS2, O95674); Cardiolipin synthase (CRLS1, Q9UJA2); CDP-diacylglycerol--glycerol-3-phosphate 3-phosphatidyltransferase, mitochondrial (PGS1, Q32NB8); Glycerol-3-phosphate acyltransferase 1, mitochondrial (GPAM, Q9HCL2); Glycerol-3-phosphate dehydrogenase [NAD(+)], cytoplasmic (GPD1, P21695); Phosphatidylglycerophosphatase and protein-tyrosine phosphatase 1 (PTPMT1, Q8WUK0); 1-acyl-sn-glycerol-3-phosphate acyltransferase epsilon (AGPAT5, Q9NUQ2)

## Metabolites
Anteisotridecanoyl-CoA; CDP-DG(i-14:0/a-13:0); CDP-DG(i-14:0/i-19:0); CL(i-14:0/a-13:0/i-14:0/i-19:0); Coenzyme A; Cytidine monophosphate; Cytidine triphosphate; Dihydroxyacetone phosphate; Glycerol 3-phosphate; Hydrogen Ion; Isotetradecanoyl-CoA; LPA(i-14:0/0:0); NAD; NADH; PA(i-14:0/a-13:0); PG(i-14:0/a-13:0); PGP(i-14:0/a-13:0); Phosphate; Pyrophosphate; Water

## Steps
1. NADH + Dihydroxyacetone phosphate + Hydrogen Ion => NAD + Glycerol 3-phosphate; catalyst: Glycerol-3-phosphate dehydrogenase [NAD(+)], cytoplasmic (GPD1)
2. Isotetradecanoyl-CoA + Glycerol 3-phosphate => Coenzyme A + LPA(i-14:0/0:0); catalyst: Glycerol-3-phosphate acyltransferase 1, mitochondrial (GPAM)
3. LPA(i-14:0/0:0) + Anteisotridecanoyl-CoA => Coenzyme A + PA(i-14:0/a-13:0); catalyst: 1-acyl-sn-glycerol-3-phosphate acyltransferase epsilon (AGPAT5)
4. Cytidine triphosphate + PA(i-14:0/a-13:0) => CDP-DG(i-14:0/a-13:0) + Pyrophosphate; catalyst: Phosphatidate cytidylyltransferase 2 (CDS2); EC 2.7.7.41
5. CDP-DG(i-14:0/a-13:0) + Glycerol 3-phosphate => Cytidine monophosphate + PGP(i-14:0/a-13:0); catalyst: CDP-diacylglycerol--glycerol-3-phosphate 3-phosphatidyltransferase, mitochondrial (PGS1); EC 2.7.8.5
6. Water + PGP(i-14:0/a-13:0) => PG(i-14:0/a-13:0) + Phosphate; catalyst: Phosphatidylglycerophosphatase and protein-tyrosine phosphatase 1 (PTPMT1)
7. CDP-DG(i-14:0/i-19:0) + PG(i-14:0/a-13:0) => Cytidine monophosphate + CL(i-14:0/a-13:0/i-14:0/i-19:0); catalyst: Cardiolipin synthase (CRLS1)

## Linked pathways
Glycolysis via Dihydroxyacetone phosphate

## References
PMID 16678169, PMID 21173190, PMID 22409430, PMID 18238778, PMID 16460752, PMID 24549054, PMID 7772607, PMID 14702039, PMID 17974005